Oleispira_sp_MAG_04_testmultiplegenomes (TheMEMOLab/SalmonMicrobialGenomeAtlas_SMGA): Glycolysis / Gluconeogenesis
Organism: an organism or community that the file does not name
17 reactions and 20 genes.
The model file names no subsystems; reactions are grouped by the subsystem or pathway that their identifiers have in BiGG, VMH, KEGG or MetaCyc, so a group may be only a fragment of its pathway.

- ATP + Oxaloacetate → ADP + CO2 + Phosphoenolpyruvate in the cytosol. ATP oxaloacetate carboxy lyase transphosphorylatingphosphoenolpyruvate forming (EC 4.1.1.49), encoded by Oleispira_sp._MAG_04__testmultiplegenomes.RAST.CDS.1192.
- D-Glycerate 2-phosphate ⇌ H2O + Phosphoenolpyruvate in the cytosol. 2 phospho D glycerate hydro lyase phosphoenolpyruvate forming (EC 4.2.1.11), encoded by Oleispira_sp._MAG_04__testmultiplegenomes.RAST.CDS.424.
- NAD+ + L-Lactate ⇌ H+ + Pyruvate + NADH in the cytosol. S Lactate NAD plus oxidoreductase (EC 1.1.1.27), encoded by Oleispira_sp._MAG_04__testmultiplegenomes.RAST.CDS.114.
- H+ + Pyruvate + Thiamine diphosphate → CO2 + Hydroxy ethyl Thiamin diphosphate in the cytosol. pyruvate thiamin diphosphate acetaldehydetransferase decarboxylating (EC 1.2.4.1, 2.2.1.6, 4.1.1.1), encoded by ((Oleispira_sp._MAG_04__testmultiplegenomes.RAST.CDS.1778 or Oleispira_sp._MAG_04__testmultiplegenomes.RAST.CDS.3608) and Oleispira_sp._MAG_04__testmultiplegenomes.RAST.CDS.3607) or Oleispira_sp._MAG_04__testmultiplegenomes.RAST.CDS.2501.
- Hydroxy ethyl Thiamin diphosphate + Lipoamide → Thiamine diphosphate + S-Acetyldihydrolipoamide in the cytosol. R03270 (EC 1.2.4.1), encoded by Oleispira_sp._MAG_04__testmultiplegenomes.RAST.CDS.2501.
- CoA + S-Acetyldihydrolipoamide → Acetyl-CoA + Dihydrolipoamide in the cytosol. acetyl CoA enzyme N6 dihydrolipoyllysine S acetyltransferase (EC 2.3.1.12), encoded by Oleispira_sp._MAG_04__testmultiplegenomes.RAST.CDS.2502.
- NAD+ + Ethanol ⇌ H+ + NADH + Acetaldehyde in the cytosol. ethanol NAD plus oxidoreductase (EC 1.1.1.1, 1.1.1.71), encoded by Oleispira_sp._MAG_04__testmultiplegenomes.RAST.CDS.3026.
- H2O + NAD+ + Acetaldehyde → 2 H+ + NADH + Acetate in the cytosol. Acetaldehyde NAD plus oxidoreductase (EC 1.2.1.3, 1.2.1.5), encoded by Oleispira_sp._MAG_04__testmultiplegenomes.RAST.CDS.3184 or Oleispira_sp._MAG_04__testmultiplegenomes.RAST.CDS.582.
- ATP + CoA + Acetate → H+ + Diphosphate + AMP + Acetyl-CoA in the cytosol. Acetate CoA ligase AMP forming (EC 6.2.1.1), encoded by Oleispira_sp._MAG_04__testmultiplegenomes.RAST.CDS.136 or Oleispira_sp._MAG_04__testmultiplegenomes.RAST.CDS.2621.
- H2O + NADP+ + Acetaldehyde → 2 H+ + NADPH + Acetate in the cytosol. Acetaldehyde NADP plus oxidoreductase (EC 1.2.1.3, 1.2.1.4, 1.2.1.5), encoded by Oleispira_sp._MAG_04__testmultiplegenomes.RAST.CDS.1642.
- D-Glucose 6-phosphate → D-Glucose 1-phosphate in the cytosol. alpha D Glucose 1 phosphate 1 6 phosphomutase (EC 5.4.2.2, 5.4.2.5), encoded by unknown gene.
- D-Glycerate 2-phosphate ⇌ 3-Phospho-D-glycerate in the cytosol. 2 Phospho D glycerate 2 3 phosphomutase (EC 5.4.2.1, 5.4.2.11, 5.4.2.12), encoded by Oleispira_sp._MAG_04__testmultiplegenomes.RAST.CDS.277.
- ATP + 3-Phospho-D-glycerate ⇌ ADP + 3-Phospho-D-glyceroyl phosphate in the cytosol. ATP 3 phospho D glycerate 1 phosphotransferase (EC 2.7.2.3), encoded by Oleispira_sp._MAG_04__testmultiplegenomes.RAST.CDS.3120.
- Phosphate + NAD+ + Glyceraldehyde 3-phosphate ⇌ H+ + NADH + 3-Phospho-D-glyceroyl phosphate in the cytosol. D glyceraldehyde 3 phosphate NAD plus oxidoreductase phosphorylating (EC 1.2.1.12, 1.2.1.59), encoded by Oleispira_sp._MAG_04__testmultiplegenomes.RAST.CDS.1334.
- H+ + NADPH + 3-Phospho-D-glyceroyl phosphate → Phosphate + NADP+ + Glyceraldehyde 3-phosphate in the cytosol. D glyceraldehyde 3 phosphate NADP plus oxidoreductase phosphorylating (EC 1.2.1.13, 1.2.1.59), encoded by Oleispira_sp._MAG_04__testmultiplegenomes.RAST.CDS.2652.
- Glyceraldehyde 3-phosphate ⇌ Dihydroxyacetone phosphate in the cytosol. D glyceraldehyde 3 phosphate aldose ketose isomerase (EC 5.3.1.1), encoded by Oleispira_sp._MAG_04__testmultiplegenomes.RAST.CDS.3862.
- Beta D glucose 6 phosphate ⇌ D-Fructose 6-phosphate in the cytosol. beta D Glucose 6 phosphate ketol isomerase (EC 5.3.1.9), encoded by Oleispira_sp._MAG_04__testmultiplegenomes.RAST.CDS.2093.